1263002.0 (lanl/friendlyNets), a genome-scale metabolic model of Firmicutes bacterium CAG:124: subsystems with one or two reactions
The model file names no subsystems; reactions are grouped by the subsystem or pathway that their identifiers have in BiGG, VMH, KEGG or MetaCyc, so a group may be only a fragment of its pathway.

Biosynthesis of siderophore group nonribosomal peptides
- H2O + Isochorismate -> Pyruvate + 2,3-Dihydroxy-2,3-dihydrobenzoate in the cytosol. Isochorismate pyruvate-hydrolase (EC 3.3.2.1), encoded by CCY43414.1.

Methane metabolism
- D-fructose-6-phosphate + ATP -> D-fructose-1,6-bisphosphate + ADP + H+ in the cytosol. ATP:D-fructose-6-phosphate 1-phosphotransferase (EC 2.7.1.11), encoded by CCY42318.1.
- D-fructose-1,6-bisphosphate <-> Glycerone-phosphate + Glyceraldehyde3-phosphate in the cytosol. D-fructose-1,6-bisphosphate D-glyceraldehyde-3-phosphate-lyase (glycerone-phosphate-forming) (EC 4.1.2.13), encoded by CCY40269.1 or CCY40391.1 or CCY40532.1.

(aminomethyl)phosphonate degradation
- H2O + PPi -> 2 Phosphate + H+ in the cytosol. diphosphate phosphohydrolase (EC 3.6.1.1), encoded by CCY40448.1 or CCY39660.1.

D-arabinose degradation II
- D-Arabinose <-> D-Ribulose in the cytosol. D-arabinose aldose-ketose-isomerase (EC 5.3.1.3), encoded by CCY39793.1.

Taurine and hypotaurine metabolism
- ATP + Acetate <-> Acetylphosphate + ADP in the cytosol. ATP:acetate phosphotransferase (EC 2.7.2.1, 2.7.2.15), encoded by CCY40509.1 or CCY40375.1.
- Phosphate + Acetyl-CoA <-> CoA + Acetylphosphate in the cytosol. acetyl-CoA:phosphate acetyltransferase (EC 2.3.1.8), encoded by CCY41825.1.

poly(ribitol phosphate) wall teichoic acid biosynthesis I (B. subtilis)
- UDP-N-acetyl-D-mannosamine + Undecaprenyl diphospho N-acetyl-glucosamine <-> N-Acetyl-beta-D-mannosaminyl-1,4-N-acetyl-D- glucosaminyldiphosphoundecaprenol + UDP in the cytosol. UDP-N-acetyl-D-mannosamine:N-acetyl-beta-D-glucosaminyldiphosphoundecaprenol beta-1,4-N-acetylmannosaminyltransferase (EC 2.4.1.187), encoded by CCY41680.1.

L-lysine biosynthesis I
- L-Aspartate4-semialdehyde + Pyruvate -> Dihydrodipicolinate + 2 H2O + H+ in the cytosol. L-Aspartate-4-semialdehyde hydro-lyase (adding pyruvate and cyclizing) (EC 4.2.1.52), encoded by CCY41279.1.

glycerol degradation I
- Glycerol [cytosol] <-> Glycerol [extracellular space]. glycerol transport in/out via diffusion reversible, encoded by CCY43312.1.

Riboflavin metabolism
- Riboflavin + ATP -> FMN + ADP + H+ in the cytosol. ATP:riboflavin 5'-phosphotransferase (EC 2.7.1.26), encoded by CCY40525.1.
- ATP + FMN -> FAD + PPi in the cytosol. ATP:FMN adenylyltransferase (EC 2.7.7.2), encoded by CCY40525.1.

Aminobenzoate degradation
- Benzamide + H2O -> Benzoate + NH3 in the cytosol. Acylamide aminohydrolase (EC 3.5.1.4), encoded by CCY40258.1.

Lipoic acid metabolism
- Lipoate + ATP -> Lipoyl-AMP + PPi in the cytosol. ATP:lipoate adenylyltransferase (EC 2.7.7.63), encoded by CCY41194.1 or CCY41197.1.
- (R)-Lipoic acid + ATP -> PPi + Lipoyl-AMP in the cytosol. ATP:lipoate adenylyltransferase (EC 2.7.7.63), encoded by CCY41194.1 or CCY41197.1.

C5-Branched dibasic acid metabolism
- L-threo-3-Methylaspartate <-> Mesaconate + NH3 in the cytosol. L-threo-3-Methylaspartate ammonia-lyase (EC 4.3.1.2), encoded by CCY43412.1.
- L-threo-3-Methylaspartate <-> L-Glutamate in the cytosol. L-threo-3-Methylaspartate carboxy-aminomethylmutase (EC 5.4.99.1), encoded by CCY43409.1 or CCY43411.1.

rubber biosynthesis
- Isopentenyldiphosphate + Farnesyldiphosphate -> trans,trans,cis-Geranylgeranyl diphosphate + PPi + H+ in the cytosol. Farnesyl diphosphate:Isopentenyl diphosphate farnesyl cistransferase (EC 2.5.1.-), encoded by CCY40414.1.

glycerol degradation V
- Glycerone + Phosphoenolpyruvate <-> Pyruvate + Glycerone-phosphate in the cytosol. Phosphoenolpyruvate:glycerone phosphotransferase (EC 2.7.1.121), encoded by CCY41920.1 or CCY41921.1 or CCY41922.1 or CCY41920.1.

D-Glutamine and D-glutamate metabolism
- UDP-MurNAc + ATP + L-Alanine -> UDP-N-acetylmuramoyl-L-alanine + ADP + Phosphate + H+ in the cytosol. UDP-N-acetylmuramate:L-alanine ligase (ADP-forming) (EC 6.3.2.8), encoded by CCY43178.1.
- L-Glutamate <-> D-Glutamate in the cytosol. glutamate racemase (EC 5.1.1.3), encoded by CCY41115.1.

Glutathione metabolism
- H2O + Cys-Gly <-> Glycine + L-Cysteine in the cytosol. L-cysteinylglycine dipeptidase (EC 3.4.11.1, 3.4.11.2, 3.4.11.23), encoded by CCY39639.1 or CCY39950.1 or CCY41165.1.

D-Alanine metabolism
- L-Alanine <-> D-Alanine in the cytosol. alanine racemase (EC 5.1.1.1), encoded by CCY40345.1 or CCY43870.1 or CCY40109.1.
- ATP + 2 D-Alanine -> ADP + Phosphate + H+ + Ala-Ala in the cytosol. D-AlanineD-Alanine ligase (ADP-forming) (EC 6.3.2.4), encoded by CCY40791.1.

Fatty acid biosynthesis
- ATP + CoA + Palmitate -> Palmitoyl-CoA + PPi + AMP + H+ in the cytosol. Palmitate:CoA ligase (AMP-forming) (EC 6.2.1.3), encoded by CCY40299.1 or CCY40298.1 or CCY40266.1 or CCY43799.1 or CCY39891.1.

Thiamine metabolism
- Thiamin + ATP -> TPP + AMP + H+ in the cytosol. ATP:thiamine diphosphotransferase (EC 2.7.6.2), encoded by CCY40651.1.
- Pyruvate + H+ + Glyceraldehyde3-phosphate -> CO2 + 1-deoxy-D-xylulose5-phosphate in the cytosol. 1-Deoxy-D-xylulose-5-phosphate pyruvate-lyase (carboxylating) (EC 2.2.1.7), encoded by CCY41330.1.

enterobacterial common antigen biosynthesis
- UDP-N-acetylglucosamine + Undecaprenylphosphate <-> UMP + Undecaprenyl diphospho N-acetyl-glucosamine in the cytosol. UDP-N-acetyl-D-glucosamine:undecaprenyl-phosphate N-acetyl-D-glucosamine phosphotransferase (EC 2.7.8.33), encoded by CCY42444.1.

Selenocompound metabolism
- Selenide + H2O + ATP -> Selenophosphate + Phosphate + AMP + 2 H+ in the cytosol. ATP:selenide, water phosphotransferase (EC 2.7.9.3), encoded by CCY43147.1.

Glycerolipid metabolism
- ATP + Glycerol -> ADP + H+ + Glycerol-3-phosphate in the cytosol. ATP:glycerol 3-phosphotransferase (EC 2.7.1.30), encoded by CCY43314.1.
- H2O + NAD + D-Glyceraldehyde -> NADH + 2 H+ + Glycerate in the cytosol. D-Glyceraldehyde:NAD+ oxidoreductase (EC 1.2.1.3), encoded by CCY42116.1.

Benzoate degradation
- 4-Carboxymuconolactone + H+ -> 3-oxoadipate-enol-lactone + CO2 in the cytosol. 4-Carboxymuconolactone carboxy-lyase (EC 4.1.1.44), encoded by CCY41146.1.

long-chain fatty acid activation
- ATP + CoA + ocdca -> strcoa + PPi + AMP + H+ in the cytosol. acyl-coenzyme A ligase (EC 6.2.1.3), encoded by CCY40299.1 or CCY40298.1 or CCY40266.1 or CCY43799.1 or CCY39891.1.
- ATP + CoA + Myristic acid -> Myristoyl-CoA + PPi + AMP + H+ in the cytosol. acyl-coenzyme A ligase (EC 6.2.1.3), encoded by CCY40299.1 or CCY40298.1 or CCY40266.1 or CCY43799.1 or CCY39891.1.

Styrene degradation
- Acrylamide + H2O -> Acrylate + NH3 in the cytosol. AMID5 (EC 3.5.1.4), encoded by CCY40258.1.

beta-Alanine metabolism
- beta-Alanine + NADH + 2 H+ <-> 3-Aminopropanal + H2O + NAD in the cytosol. 3-aminopropanal:NAD+ oxidoreductase (EC 1.2.1.-, 1.2.1.19, 1.2.1.3), encoded by CCY42116.1.

sedoheptulose bisphosphate bypass
- ATP + Sedoheptulose7-phosphate -> ADP + H+ + Sedoheptulose 1,7-bisphosphate in the cytosol. ATP:Sedoheptulose 7-phosphate 1-phosphotransferase (EC 2.7.1.11), encoded by CCY42318.1.

Sphingolipid metabolism
- L-Serine + H+ + Palmitoyl-CoA -> 3-Dehydrosphinganine + CoA + CO2 in the cytosol. Palmitoyl-CoA:L-serine C-palmitoyltransferase (decarboxylating) (EC 2.3.1.50), encoded by CCY42460.1.

superpathway of fucose and rhamnose degradation
- alpha-L-Rhamnose <-> beta-L-Rhamnose in the cytosol. RXN0-5306 (EC 5.1.3.-, 5.1.3.32), encoded by CCY40745.1.
- 6-deoxy-alpha-L-galactopyranose <-> 6-deoxy-beta-L-galactopyranose in the cytosol. RXN0-5298 (EC 5.1.3.-, 5.1.3.29), encoded by CCY39775.1.

molybdenum cofactor biosynthesis
- Molybdate + 5'-O-{[({[(5aR,8R,9aR)-2-amino-4-oxo-6-sulfanyl-7-sulfido-3,5,5a,8,9a,10-hexahydro-4H-pyrano[3,2-g]pteridin-8-yl]methoxy}phosphinato)oxy]phosphinato}adenosine + H+ -> Mo-molybdopterin + H2O + AMP in the cytosol. adenylyl-molybdopterin:molybdate molybdate transferase (AMP-forming) (EC 2.10.1.1), encoded by CCY42843.1.

reductive acetyl coenzyme A pathway I (homoacetogenic bacteria)
- Corrinoid-Fe-S-proteins + Acetyl-CoA <-> CH3-Co(III)FeSP + CoA + CO in the cytosol. acetyl-CoA:corrinoid protein O-acetyltransferase (EC 2.3.1.169), encoded by CCY42670.1 or CCY42055.1.
- 2 Oxidized-ferredoxins + H2O + CO <-> 2 Reduced-ferredoxins + CO2 + 3 H+ in the cytosol. rxn40505_c0 (EC 1.2.7.4), encoded by CCY42051.1.

S-methyl-5'-thioadenosine degradation III
- 5-Methylthioadenosine + H2O + H+ -> 5'-Deoxy-5'-methylthioinosine + NH3 in the cytosol. S-methyl-5'-thioadenosine amidohydrolase (EC 3.5.4.31), encoded by CCY39854.1 or CCY39854.1.

methylerythritol phosphate pathway I
- Oxidized-flavodoxins + H2O + 1-Hydroxy-2-methyl-2-butenyl 4-diphosphate <-> Reduced-flavodoxins + 2 H+ + 2-C-methyl-D-erythritol2-4-cyclodiphosphate in the cytosol. rxn43581_c0 (EC 1.17.7.3), encoded by CCY40421.1.

glycogen degradation I
- Phosphate + Maltotetraose -> Glucose-1-phosphate + Amylotriose in the cytosol. maltodextrin phosphorylase (EC 2.4.1.1), encoded by CCY43814.1 or CCY40288.1.

Lysine degradation
- 2-Oxo-6-aminocaproate -> delta1-Piperideine-2-carboxylate + H2O + H+ in the cytosol. 6-Amino-2-oxohexanoate cyclation, no gene assigned.

Valine, leucine and isoleucine biosynthesis
- 2-isopropyl-3-oxosuccinate + H+ -> CO2 + 4MOP in the cytosol. 2-Oxo-4-methyl-3-carboxypentanoate decarboxylation, no gene assigned.

L-lysine degradation VII
- H2O2 + 2-Oxo-6-aminocaproate -> 5-Aminopentanoate + H2O + CO2 in the cytosol. RXN-8243, no gene assigned.

Tyrosine metabolism
- L-Tyrosine -> 4-Coumarate + NH3 in the cytosol. L-tyrosine ammonia-lyase (trans-p-hydroxycinnamate-forming) (EC 4.3.1.23, 4.3.1.25), no gene assigned.

trehalose biosynthesis I
- UDP + Trehalose 6-phosphate -> UDP-glucose + D-glucose-6-phosphate in the cytosol. UDPglucose:D-glucose-6-phosphate 1-alpha-D-glucosyltransferase (EC 2.4.1.15), no gene assigned.

pyridoxal 5'-phosphate biosynthesis II
- L-Glutamine + ribose-5-phosphate + Glyceraldehyde3-phosphate -> 3 H2O + Phosphate + Pyridoxal phosphate + L-Glutamate + H+ in the cytosol. pyridoxal 5'-phosphate synthase (glutamine hydrolyzing) (EC 4.3.3.6), no gene assigned.

biotin biosynthesis I
- Enoylglutaryl-ACP-methyl-esters + NADPH + H+ -> Glutaryl-ACP-methyl-esters + NADP in the cytosol. RXN-11478 (EC 1.3.1.10), no gene assigned.
- NAD + Glutaryl-ACP-methyl-esters -> NADH + H+ + Enoylglutaryl-ACP-methyl-esters in the cytosol. rxn46124_c0, no gene assigned.

UDP-N-acetylmuramoyl-pentapeptide biosynthesis III (meso-diaminopimelate containing)
- ATP + L-Glutamate + UDP-N-acetylmuramoyl-L-alanine -> UDP-N-acetyl-alpha-D-muramoyl-L-alanyl-L-glutamate + ADP + Phosphate + H+ in the cytosol. rxn47267_c0 (EC 6.3.2.aa), no gene assigned.
- H2O + ATP + UDP-N-acetyl-alpha-D-muramoyl-L-alanyl-L-glutamate -> PPi + AMP + 2 H+ + UDP-N-acetylmuramoyl-L-alanyl-D-glutamate in the cytosol. rxn41387_c0 (EC 5.1.1.e), no gene assigned.

L-histidine degradation V
- Pyruvate + L-Histidine -> L-Alanine in the cytosol. rxn45106_c0 (EC 2.6.1.58), no gene assigned.

L-cysteine degradation II
- L-Cysteine -> H+ + H2S + Dehydroalanine in the cytosol. rxn47875_c0, no gene assigned.

ATP biosynthesis
- ADP [cytosol] + Phosphate [cytosol] + 4 H+ [extracellular space] -> H2O [cytosol] + ATP [cytosol] + 3 H+ [cytosol]. coupling factors (F0, F1 and CF1) (EC 3.6.3.14, 7.1.2.2), no gene assigned.